One subsystem of output (mishakula-group/BioEMMA_article), a genome-scale metabolic model of an organism or community that the file does not name: 3 reactions and 10 genes.

reaction | equation | compartment | EC | gene rule | PMID
2-methyl-4-amino-5-hydroxymethylpyrimidine-diphosphate:4-methyl-5-(2-phosphoethyl)-thiazole 2-methyl-4-aminopyridine-5-methenyltransferase | 4-Methyl-5--2-phosphoethyl-thiazole + 4-Amino-2-methyl-5-diphosphomethylpyrimidine -> PPi + Thiamine phosphate | cytosol | 2.5.1.3 | BJKHBEAE_04064 | -
thiamin monophosphate phosphohydrolase | H2O + Thiamine phosphate -> Phosphate + Thiamin | cytosol | 3.1.3.1 | BJKHBEAE_00222 or BJKHBEAE_00422 or BJKHBEAE_00796 or BJKHBEAE_01741 or BJKHBEAE_01964 or BJKHBEAE_02066 or BJKHBEAE_02450 or BJKHBEAE_03450 or BJKHBEAE_03599 | -
thiamine-phosphate diphosphorylase | H+ + 4-Amino-2-methyl-5-diphosphomethylpyrimidine + 2-(2-Carboxy-4-methylthiazol-5-yl)ethyl phosphate -> PPi + CO2 + Thiamine phosphate | cytosol | 2.5.1.3 | BJKHBEAE_04064 | -

Genes: BJKHBEAE_00222, BJKHBEAE_00422, BJKHBEAE_00796, BJKHBEAE_01741, BJKHBEAE_01964, BJKHBEAE_02066, BJKHBEAE_02450, BJKHBEAE_03450, BJKHBEAE_03599, BJKHBEAE_04064

Subsystem: thiamine diphosphate biosynthesis III (Staphylococcus)